# Triacylglycerol Degradation TG(22:0/18:1(9Z)/18:3(9Z,12Z,15Z)) (SMP0013937, PW014801)

Organism: Arabidopsis thaliana
Category: Metabolite Pathway / Metabolic

## Summary
In higher plants, the primary seed storage reserve is triacylglycerol rather than carbohydrates. Thus, triacylglycerol degradation is an important pathway from which plants obtain energy for growth. First, triacylglycerol lipase, an enzyme localized to the oil body (storage vacuole) membrane, catalyzes the conversion of a triglyceride into a 1,2-diglyceride. Second, the predicted enzyme diglyceride lipase (coloured orange in the image) is theorized to catalyze the conversion of a 1,2-diglyceride iinto a 2-acylglycerol. Third, a 2-acylglycerol is spontaneously converted into a 1-monoglyceride. Fourth, acylhydrolase catalyzes the conversion of a 1-monoglyceride into glycerol. Fifth, glycerol kinase catalyzes the conversion of glycerol into glycerol 3-phosphate. Sixth, glycerol-3-phosphate dehydrogenase (coloured dark green in the image), localized to the mitochondrial inner membrane, catalyzes the conversion of glycerol 3-phosphate into glycerone phosphate.

## Proteins
glycerol kinase (NHO1, Q9M8L4); acylhydrolase (DSEL, O49523); glycerol 3-phosphate transporter (?, Z0Z000); glycerol-3-phosphate dehydrogenase (SDP6, Q9SS48); diglyceride lipase (?, Z0Z000); triacylglycerol lipase (SDP1, Q9LZA6)

## Metabolites
Adenosine diphosphate; Adenosine triphosphate; Alpha-Linolenic acid; Behenic acid; DG(22:0/18:1(9Z)/0:0); Glycerol; Glycerol 3-phosphate; Glycerone phosphate; Hydrogen Ion; MG(0:0/18:1(9Z)/0:0); MG(18:1(9Z)/0:0/0:0); Oleic acid; TG(22:0/18:1(9Z)/18:3(9Z,12Z,15Z)); Water; an electron-transfer quinone; electron-transfer quinol

## Steps
1. Water + TG(22:0/18:1(9Z)/18:3(9Z,12Z,15Z)) => Alpha-Linolenic acid + Hydrogen Ion + DG(22:0/18:1(9Z)/0:0); catalyst: triacylglycerol lipase (SDP1); EC 3.1.1.3
2. Water + DG(22:0/18:1(9Z)/0:0) => MG(0:0/18:1(9Z)/0:0) + Hydrogen Ion + Behenic acid; catalyst: diglyceride lipase (?); EC 3.1.1.34/3.1.1.79
3. MG(0:0/18:1(9Z)/0:0) => MG(18:1(9Z)/0:0/0:0); spontaneous
4. Water + MG(18:1(9Z)/0:0/0:0) => Glycerol + Oleic acid + Hydrogen Ion; catalyst: acylhydrolase (DSEL); EC 3.1.1.23
5. Glycerol + Adenosine triphosphate <=> Adenosine diphosphate + Hydrogen Ion + Glycerol 3-phosphate; catalyst: glycerol kinase (NHO1); EC 2.7.1.30
6. Transport: Glycerol 3-phosphate [Cytosol] => Glycerol 3-phosphate [Mitochondrial Inner Membrane]; transporter: glycerol 3-phosphate transporter (?)
7. Glycerol 3-phosphate + an electron-transfer quinone => Glycerone phosphate + electron-transfer quinol; catalyst: glycerol-3-phosphate dehydrogenase (SDP6); EC 1.1.5.3

## Linked pathways
diacylglycerol and triacylglycerol biosynthesis via TG(22:0/18:1(9Z)/18:3(9Z,12Z,15Z))

## References
PMID 22303259, PMID 21477884, PMID 14756771, PMID 12586344, PMID 11130712, PMID 27862469, PMID 11130713